mycobacterial sulfolipid biosynthesis in Serinicoccus marinus
Subsystem of Serinicoccus-marinus (paromita98/RECONSTRUCTION-OF-GENOME-SCALE-METABOLIC-MODEL), a genome-scale metabolic model of Serinicoccus marinus. It holds 6 reactions and 1 gene.

- H2O + Dodecanoyl-ACP => H+ + ACP + ddca in the cytosol. Dodecanoyl-[acyl-carrier-protein] hydrolase (EC 3.1.2.21), encoded by NZ_CP043808_1_206211_204019. KEGG R04014; MetaNetX MNXR108591.
- H2O + Decanoyl-ACP => H+ + ACP + Decanoate in the cytosol. fatty-acyl-ACP hydrolase (EC 3.1.2.14), no gene assigned. KEGG R08158; MetaNetX MNXR111735.
- H2O + Myristoyl-ACP => H+ + ACP + Myristic acid in the cytosol. fatty-acyl-ACP hydrolase (EC 3.1.2.14), no gene assigned. KEGG R08159; MetaNetX MNXR111736.
- H2O + Octanoyl-ACP => H+ + ACP + octanoate in the cytosol. fatty-acyl-ACP hydrolase (EC 3.1.2.14), no gene assigned. KEGG R08157; MetaNetX MNXR111734.
- H2O + Octadecanoyl-ACP => H+ + ACP + ocdca in the cytosol. fatty-acyl-ACP hydrolase (EC 3.1.2.14), no gene assigned.
- H2O + Stearoyl-[acyl-carrier protein] => H+ + ACP + ocdca in the cytosol. RXN-9548 (EC 3.1.2.14), no gene assigned.